Methane metabolism in Treponema pallidum subsp. pertenue
Subsystem of 168.12 (emmamglass/Bacterial_Pathogens_GENRE_Database), a genome-scale metabolic model of Treponema pallidum subsp. pertenue. It holds 3 reactions and 4 genes.
The model file names no subsystems; reactions are grouped by the subsystem or pathway that their identifiers have in BiGG, VMH, KEGG or MetaCyc, so a group may be only a fragment of its pathway.
Identifiers like tpa:TP_0108 are KEGG genes, often of other species, which seem to stand in for this genome's matching genes.

1. Phosphofructokinase (rxn34257_c), EC 2.7.1.11
   D-fructose-6-phosphate + ATP <-> ADP + D-fructose-1,6-bisphosphate + H+  (cytosol)
   Genes: tpa:TP_0108

2. Fructose-Bisphosphate Aldolase, Putative (rxn31335_c), EC 4.1.2.13
   Glycerone-phosphate + Glyceraldehyde3-phosphate <-> D-fructose-1,6-bisphosphate  (cytosol)
   Genes: tpa:TP_0662

3. 5,10-methylenetetrahydromethanopterin:glycine hydroxymethyltransferase (rxn15964_c), EC 2.1.2.-, 2.1.2.1
   H4MPT + L-Serine <-> 5,10-Methylenetetrahydromethanopterin + H2O + Glycine  (cytosol)
   Genes: fnc:HMPREF0946_01282 or tpw:TPANIC_0329